AGORA2 Acinetobacter sp RUH2624: Fructose and mannose metabolism
Organism: Acinetobacter sp RUH2624
4 reactions and 5 genes.

- D-Fructose 1-phosphate <-> Dihydroxyacetone phosphate + D-Glyceraldehyde in the cytosol. D-Fructose 1-Phosphate D-Glyceraldehyde-3-Phosphate-Lyase (EC 4.1.2.13), encoded by HMPREF0014_RS10975. Rhea 30854; KEGG R02568; MetaNetX MNXR99460.
- D-Mannose 1-phosphate <-> D-Mannose 6-phosphate in the cytosol. Phosphomannomutase (EC 5.4.2.8), encoded by HMPREF0014_RS07485 or HMPREF0014_RS21580. Rhea 11143; KEGG R01818; MetaNetX MNXR101729.
- D-Mannose 6-phosphate <-> D-Fructose 6-phosphate in the cytosol. Mannose-6-Phosphate Isomerase (EC 5.3.1.8), encoded by HMPREF0014_RS07870. KEGG R01819; MetaNetX MNXR101382.
- Nicotinamide adenine dinucleotide + D-Sorbitol 6-phosphate <-> D-Fructose 6-phosphate + proton + Nicotinamide adenine dinucleotide - reduced in the cytosol. sorbitol-6-phosphate dehydrogenase (EC 1.1.1.140), encoded by HMPREF0014_RS12125. MetaNetX MNXR84172.

Genes: HMPREF0014_RS10975, HMPREF0014_RS07870, HMPREF0014_RS07485, HMPREF0014_RS21580, HMPREF0014_RS12125